818.23 (emmamglass/PATHGENN): Valine, leucine and isoleucine biosynthesis
Organism: Bacteroides thetaiotaomicron
17 reactions and 11 genes.
The model file names no subsystems; reactions are grouped by the subsystem or pathway that their identifiers have in BiGG, VMH, KEGG or MetaCyc, so a group may be only a fragment of its pathway.
Identifiers like btho:Btheta7330_00966 are KEGG genes, often of other species, which seem to stand in for this genome's matching genes.

- 2 Pyruvate + H+ => CO2 + (2S)-2-hydroxy-2-methyl-3-oxobutanoate in the cytosol. (S)-2-acetolactate pyruvate-lyase (carboxylating) (EC 2.2.1.6, 4.1.3.18), encoded by btho:Btheta7330_00966 or bth:BT_2076.
- NADPH + H+ + (2S)-2-hydroxy-2-methyl-3-oxobutanoate <=> (2R)-2,3-dihydroxy-3-methylbutanoate + NADP in the cytosol. (R)-2,3-Dihydroxy-3-methylbutanoate:NADP+ oxidoreductase (isomerizing) (EC 1.1.1.86), encoded by btho:Btheta7330_00969.
- (2R)-2,3-dihydroxy-3-methylbutanoate => H2O + 3-Methyl-2-oxobutanoate in the cytosol. (R)-2,3-Dihydroxy-3-methylbutanoate hydro-lyase (EC 4.2.1.9), encoded by bth:BT_2078.
- H2O + Acetyl-CoA + 3-Methyl-2-oxobutanoate => 2-Isopropylmalate + CoA + H+ in the cytosol. 2-Isopropylmalate Synthase (EC 2.3.3.13, 4.1.3.12), encoded by bth:BT_1861 or cbe:Cbei_2175 or cdy:F3K33_10860.
- 2-Isopropylmalate <=> H2O + 2-Isopropylmaleate in the cytosol. Isopropylmalate Isomerase (EC 4.2.1.33), encoded by bth:BT_1859 or bth:BT_1860.
- 3-Isopropylmalate <=> 2-Isopropylmaleate + H2O in the cytosol. Isopropylmalate Isomerase (EC 4.2.1.33), encoded by bth:BT_1859 or bth:BT_1860.
- (2S)-2-hydroxy-2-methyl-3-oxobutanoate <=> 2-Oxo-3-hydroxyisovalerate in the cytosol. (S)-2-Acetolactate methylmutase (EC 1.1.1.86, 5.4.99.3), encoded by btho:Btheta7330_00969.
- NADP + 2,3-Dihydroxy-isovalerate <=> NADPH + H+ + 2-Oxo-3-hydroxyisovalerate in the cytosol. (R)-2,3-Dihydroxy-3-methylbutanoate:NADP+ oxidoreductase (EC 1.1.1.86), encoded by btho:Btheta7330_00969.
- 3-Isopropylmalate + NAD <=> 2-isopropyl-3-oxosuccinate + NADH + H+ in the cytosol. (2R,3S)-3-isopropylmalate:NAD+ oxidoreductase (EC 1.1.1.85), encoded by bth:BT_1857.
- H2O + Pyruvate + Acetyl-CoA => D-Citramalate + CoA + H+ in the cytosol. (R)-citramalate synthase (EC 2.3.1.182), encoded by btho:Btheta7330_01153.
- D-Citramalate <=> H2O + Citraconate in the cytosol. (R)-2-Methylmalate Hydro-Lyase (EC 4.2.1.35), encoded by bth:BT_1859 or bth:BT_1860.
- Citraconate + H2O <=> D-erythro-3-Methylmalate in the cytosol. 2-methylmaleate hydratase, encoded by bth:BT_1859 or bth:BT_1860.
- D-erythro-3-Methylmalate + NAD => NADH + CO2 + 2-Oxobutyrate in the cytosol. (2R,3S)-3-methylmalate:NAD+ oxidoreductase (EC 1.1.1.85), encoded by bth:BT_1857.
- Pyruvate + H+ + 2-Oxobutyrate <=> CO2 + 2-Aceto-2-hydroxybutanoate in the cytosol. Acetolactate Synthase (EC 2.2.1.6), encoded by btho:Btheta7330_00966 or bth:BT_2076.
- 2-Aceto-2-hydroxybutanoate <=> (R)-3-Hydroxy-3-methyl-2-oxopentanoate in the cytosol. (S)-2-Aceto-2-hydroxybutanoate:NADP+ oxidoreductase (isomerizing) (EC 1.1.1.86, 5.4.99.3), encoded by btho:Btheta7330_00969.
- 2,3-Dihydroxy-3-methylvalerate + NADP <=> NADPH + H+ + (R)-3-Hydroxy-3-methyl-2-oxopentanoate in the cytosol. (R)-2,3-Dihydroxy-3-methylpentanoate:NADP+ oxidoreductase (EC 1.1.1.86), encoded by btho:Btheta7330_00969.
- 2,3-Dihydroxy-3-methylvalerate => H2O + 3MOP in the cytosol. Dihydroxy-Acid Dehydratase (EC 4.2.1.9), encoded by bth:BT_2078.

Genes: btho:Btheta7330_00966, bth:BT_2076, bth:BT_1857, bth:BT_1861, cbe:Cbei_2175, cdy:F3K33_10860, btho:Btheta7330_01153, btho:Btheta7330_00969, bth:BT_1859, bth:BT_1860, bth:BT_2078